O-Antigen nucleotide sugar biosynthesis - Burkholderia pseudomallei 1026b
KEGG pathway bpz00541
Organism: Burkholderia pseudomallei 1026b (Prokaryotes > Bacteria > Betaproteobacteria > Burkholderia)
Genes are placed on KEGG's reference pathway by orthology. The organism may not use every step.
Only part of this genome's gene assignments is listed here.
Class: Metabolism > Glycan biosynthesis and metabolism

[ADP-LDmanHep biosynthesis, sedoheptulose-7P => ADP-LDmanHep (module M00064, complete in this genome)]
1. Sedoheptulose 7-phosphate <=> D-glycero-beta-D-manno-Heptose 7-phosphate (R05645, EC 5.3.1.28). Catalysed by D-sedoheptulose 7-phosphate isomerase: gmhA (BP1026B_I0515), BP1026B_I3506.
2. D-glycero-beta-D-manno-Heptose 7-phosphate => D-glycero-beta-D-manno-Heptose 1,7-bisphosphate. ATP + D-glycero-beta-D-manno-Heptose 7-phosphate <=> ADP + D-glycero-beta-D-manno-Heptose 1,7-bisphosphate (R05646, EC 2.7.1.167). Catalysed by D-glycero-beta-D-manno-heptose-7-phosphate kinase: waaE (BP1026B_I0802).
3. D-glycero-beta-D-manno-Heptose 1,7-bisphosphate => D-glycero-beta-D-manno-Heptose 1-phosphate. D-glycero-beta-D-manno-Heptose 1,7-bisphosphate + H2O <=> D-glycero-beta-D-manno-Heptose 1-phosphate + Orthophosphate (R05647, EC 3.1.3.82). Catalysed by D-glycero-D-manno-heptose 1,7-bisphosphate phosphatase: wcbN (BP1026B_I0517), BP1026B_I2858, BP1026B_II2429.
4. D-glycero-beta-D-manno-Heptose 1-phosphate => ADP-D-glycero-beta-D-manno-heptose. ATP + D-glycero-beta-D-manno-Heptose 1-phosphate <=> Diphosphate + ADP-D-glycero-beta-D-manno-heptose (R05644, EC 2.7.7.70). Catalysed by D-glycero-beta-D-manno-heptose 1-phosphate adenylyltransferase: BP1026B_I3111.
5. ADP-D-glycero-beta-D-manno-heptose <=> ADP-L-glycero-beta-D-manno-heptose (R05176, EC 5.1.3.20). Catalysed by ADP-L-glycero-D-manno-heptose 6-epimerase: gmhD (BP1026B_I0803).

[CMP-KDO biosynthesis, ribulose-5P => CMP-KDO (module M00063, complete in this genome)]
1. D-Ribulose 5-phosphate <=> D-Arabinose 5-phosphate. D-Arabinose 5-phosphate <=> D-Ribulose 5-phosphate (R01530, EC 5.3.1.13). Catalysed by arabinose-5-phosphate isomerase: BP1026B_I0542, BP1026B_I2957.
2. D-Arabinose 5-phosphate => 3-Deoxy-D-manno-octulosonate 8-phosphate. 3-Deoxy-D-manno-octulosonate 8-phosphate + Orthophosphate <=> Phosphoenolpyruvate + D-Arabinose 5-phosphate + H2O (R03254, EC 2.5.1.55). Catalysed by 2-dehydro-3-deoxyphosphooctonate aldolase (KDO 8-P synthase): kdsA (BP1026B_I0541), BP1026B_I1059.
3. 3-Deoxy-D-manno-octulosonate 8-phosphate => 3-Deoxy-D-manno-octulosonate. 3-Deoxy-D-manno-octulosonate 8-phosphate + H2O <=> 3-Deoxy-D-manno-octulosonate + Orthophosphate (R03350, EC 3.1.3.45). Catalysed by 3-deoxy-D-manno-octulosonate 8-phosphate phosphatase (KDO 8-P phosphatase): BP1026B_I0540, BP1026B_I2958.
4. 3-Deoxy-D-manno-octulosonate => CMP-3-deoxy-D-manno-octulosonate. CTP + 3-Deoxy-D-manno-octulosonate <=> Diphosphate + CMP-3-deoxy-D-manno-octulosonate (R03351, EC 2.7.7.38). Catalysed by 3-deoxy-manno-octulosonate cytidylyltransferase (CMP-KDO synthetase): kdsB (BP1026B_I2671).

[dTDP-L-Rha biosynthesis, Glc-1P => dTDP-L-Rha (module M00793, complete in this genome)]
1. D-Glucose 1-phosphate => dTDP-glucose. dTTP + D-Glucose 1-phosphate <=> Diphosphate + dTDP-glucose (R02328, EC 2.7.7.24). Catalysed by glucose-1-phosphate thymidylyltransferase: rmlA (BP1026B_I0634).
2. dTDP-glucose => dTDP-4-oxo-6-deoxy-D-glucose. dTDP-glucose <=> dTDP-4-oxo-6-deoxy-D-glucose + H2O (R06513, EC 4.2.1.46). Catalysed by dTDP-glucose 4,6-dehydratase: rmlB (BP1026B_I0633).
3. dTDP-4-oxo-6-deoxy-D-glucose <=> dTDP-4-dehydro-beta-L-rhamnose (R06514, EC 5.1.3.13). Catalysed by dTDP-4-dehydrorhamnose 3,5-epimerase: rmlC (BP1026B_I0635).
4. dTDP-4-dehydro-beta-L-rhamnose => dTDP-L-rhamnose. dTDP-L-rhamnose + NADP+ <=> dTDP-4-dehydro-beta-L-rhamnose + NADPH + H+ (R02777, EC 1.1.1.133). Catalysed by dTDP-4-dehydrorhamnose reductase: rmlD (BP1026B_I0636).

[GDP-DDmanHep biosynthesis, sedoheptulose-7P => GDP-DDmanHep (module M01028, complete in this genome)]
1. Sedoheptulose 7-phosphate <=> D-glycero-alpha-D-manno-Heptose 7-phosphate (R09769, EC 5.3.1.28). Catalysed by D-sedoheptulose 7-phosphate isomerase: gmhA, BP1026B_I3506.
2. D-glycero-alpha-D-manno-Heptose 7-phosphate => D-glycero-alpha-D-manno-Heptose 1,7-bisphosphate. D-glycero-alpha-D-manno-Heptose 7-phosphate + ATP <=> D-glycero-alpha-D-manno-Heptose 1,7-bisphosphate + ADP (R09770, EC 2.7.1.168). Catalysed by D-glycero-alpha-D-manno-heptose-7-phosphate kinase: wcbL (BP1026B_I0514).
3. D-glycero-alpha-D-manno-Heptose 1,7-bisphosphate => D-glycero-alpha-D-manno-Heptose 1-phosphate. D-glycero-alpha-D-manno-Heptose 1,7-bisphosphate + H2O <=> D-glycero-alpha-D-manno-Heptose 1-phosphate + Orthophosphate (R09771, EC 3.1.3.83). Catalysed by D-glycero-D-manno-heptose 1,7-bisphosphate phosphatase: wcbN, BP1026B_I2858, BP1026B_II2429.
4. D-glycero-alpha-D-manno-Heptose 1-phosphate => GDP-D-glycero-alpha-D-manno-heptose. D-glycero-alpha-D-manno-Heptose 1-phosphate + GTP <=> GDP-D-glycero-alpha-D-manno-heptose + Diphosphate (R09772, EC 2.7.7.71). Catalysed by D-glycero-alpha-D-manno-heptose 1-phosphate guanylyltransferase: wcbM (BP1026B_I0516).

[GDP-D-Rha4N biosynthesis, Fru-6P => GDP-D-Rha4N (module M01006, complete in this genome)]
1. D-Fructose 6-phosphate => D-Mannose 6-phosphate. D-Mannose 6-phosphate <=> D-Fructose 6-phosphate (R00772, EC 5.3.1.8). Catalysed by mannose-1-phosphate guanylyltransferase / mannose-6-phosphate isomerase: BP1026B_I0499, manC (BP1026B_I2925), BP1026B_II1966.
2. D-Mannose 6-phosphate <=> D-Mannose 1-phosphate (R01818, EC 5.4.2.8). Catalysed by phosphomannomutase / phosphoglucomutase: pgm (BP1026B_I0653).
3. D-Mannose 1-phosphate <=> GDP-mannose. GTP + D-Mannose 1-phosphate <=> Diphosphate + GDP-mannose (R00885, EC 2.7.7.13). Catalysed by mannose-1-phosphate guanylyltransferase / mannose-6-phosphate isomerase: BP1026B_I0499, manC, BP1026B_II1966.
4. GDP-mannose => GDP-4-dehydro-6-deoxy-D-mannose. GDP-mannose <=> GDP-4-dehydro-6-deoxy-D-mannose + H2O (R00888, EC 4.2.1.47). Catalysed by GDPmannose 4,6-dehydratase: gca (BP1026B_II1806).
5. GDP-4-dehydro-6-deoxy-D-mannose => GDP-4-amino-4,6-dideoxy-alpha-D-mannose. GDP-4-amino-4,6-dideoxy-alpha-D-mannose + 2-Oxoglutarate <=> GDP-4-dehydro-6-deoxy-D-mannose + L-Glutamate (R10460, EC 2.6.1.102). Catalysed by perosamine synthetase: BP1026B_II0473.

[GDP-D-Rha biosynthesis, GDP-Man => GDP-D-Rha (module M01018, complete in this genome)]
1. GDP-mannose => GDP-4-dehydro-6-deoxy-D-mannose. Reaction R00888 (gca), as in step 4 of module M01006.
2. GDP-4-dehydro-6-deoxy-D-mannose => GDP-6-deoxy-D-mannose. GDP-6-deoxy-D-mannose + NAD+ <=> GDP-4-dehydro-6-deoxy-D-mannose + NADH + H+ (R03397, EC 1.1.1.281). Catalysed by GDP-4-dehydro-6-deoxy-D-mannose reductase: wcbK (BP1026B_I0513). Alternatively: GDP-6-deoxy-D-mannose + NADP+ <=> GDP-4-dehydro-6-deoxy-D-mannose + NADPH + H+ (R03399, EC 1.1.1.281). Catalysed by GDP-4-dehydro-6-deoxy-D-mannose reductase: wcbK.

[GDP-6-deoxy-Tal biosynthesis, GDP-Man => GDP-6-deoxy-Tal (module M01019, complete in this genome)]
1. GDP-mannose => GDP-4-dehydro-6-deoxy-D-mannose. Reaction R00888 (gca), as in step 4 of module M01006.
2. GDP-4-dehydro-6-deoxy-D-mannose => GDP-6-deoxy-D-talose. GDP-6-deoxy-D-talose + NAD+ <=> GDP-4-dehydro-6-deoxy-D-mannose + NADH + H+ (R03396, EC 1.1.1.135). Catalysed by GDP-6-deoxy-D-talose 4-dehydrogenase: BP1026B_II1807. Alternatively: GDP-6-deoxy-D-talose + NADP+ <=> GDP-4-dehydro-6-deoxy-D-mannose + NADPH + H+ (R03398, EC 1.1.1.135). Catalysed by GDP-6-deoxy-D-talose 4-dehydrogenase: BP1026B_II1807.

[CDP-Tyv biosynthesis, Glc-1P => CDP-Par => CDP-Tyv (module M01029, partly present)]
1. D-Glucose 1-phosphate <=> CDP-glucose. CTP + D-Glucose 1-phosphate <=> Diphosphate + CDP-glucose (R00956, EC 2.7.7.33). Catalysed by glucose-1-phosphate cytidylyltransferase: rfbF (BP1026B_II0470).
2. CDP-glucose => CDP-4-dehydro-6-deoxy-D-glucose. CDP-glucose <=> CDP-4-dehydro-6-deoxy-D-glucose + H2O (R02426, EC 4.2.1.45). Catalysed by CDP-glucose 4,6-dehydratase: rfbG (BP1026B_II0471).
3. CDP-4-dehydro-6-deoxy-D-glucose => CDP-4-dehydro-3,6-dideoxy-D-glucose. CDP-4-dehydro-3,6-dideoxy-D-glucose + NAD+ + H2O <=> CDP-4-dehydro-6-deoxy-D-glucose + NADH + H+ (R03391, EC 1.17.1.1). Catalysed by CDP-4-dehydro-6-deoxyglucose reductase, E3: BP1026B_I2612; CDP-4-dehydro-6-deoxyglucose reductase, E1: rfbH (BP1026B_II0472). Alternatively: CDP-4-dehydro-3,6-dideoxy-D-glucose + NADP+ + H2O <=> CDP-4-dehydro-6-deoxy-D-glucose + NADPH + H+ (R03392, EC 1.17.1.1). Catalysed by CDP-4-dehydro-6-deoxyglucose reductase, E3: BP1026B_I2612; CDP-4-dehydro-6-deoxyglucose reductase, E1: rfbH.
4. CDP-4-dehydro-3,6-dideoxy-D-glucose => CDP-3,6-dideoxy-D-glucose. Reaction R04265.
5. CDP-3,6-dideoxy-D-glucose <=> CDP-3,6-dideoxy-D-mannose. Reaction R04266.

[Further reactions]
- UDP-glucose => UDP-glucuronate. UDP-glucose + H2O + 2 NAD+ <=> UDP-glucuronate + 2 NADH + 2 H+ (R00286, EC 1.1.1.22). Catalysed by UDPglucose 6-dehydrogenase: udg (BP1026B_I0801), udg2 (BP1026B_II1964).
- UDP-L-Ara4FN => Undecaprenyl phosphate alpha-L-Ara4FN. UDP-L-Ara4FN + di-trans,poly-cis-Undecaprenyl phosphate <=> Undecaprenyl phosphate alpha-L-Ara4FN + UDP (R07661, EC 2.4.2.53). Catalysed by undecaprenyl-phosphate 4-deoxy-4-formamido-L-arabinose transferase: BP1026B_I1405.
- dTDP-4-oxo-6-deoxy-D-glucose => dTDP-4-amino-4,6-dideoxy-D-glucose. dTDP-4-amino-4,6-dideoxy-D-glucose + 2-Oxoglutarate <=> dTDP-4-oxo-6-deoxy-D-glucose + L-Glutamate (R02773, EC 2.6.1.33). Catalysed by dTDP-4-amino-4,6-dideoxy-D-glucose transaminase: BP1026B_I3559.
- UDP-N-acetyl-alpha-D-glucosamine <=> UDP-N-acetyl-D-mannosamine (R00420, EC 5.1.3.14). Catalysed by UDP-N-acetylglucosamine 2-epimerase (non-hydrolysing): wecB (BP1026B_II2167).
- D-Glucose 1-phosphate <=> UDP-glucose. UTP + D-Glucose 1-phosphate <=> Diphosphate + UDP-glucose (R00289, EC 2.7.7.9). Catalysed by UTP--glucose-1-phosphate uridylyltransferase: BP1026B_I0543, galU (BP1026B_I1950), gtaB (BP1026B_II1799).
- N-Acetyl-alpha-D-glucosamine 1-phosphate => UDP-N-acetyl-alpha-D-glucosamine. UTP + N-Acetyl-alpha-D-glucosamine 1-phosphate <=> Diphosphate + UDP-N-acetyl-alpha-D-glucosamine (R00416, EC 2.7.7.23). Catalysed by bifunctional UDP-N-acetylglucosamine pyrophosphorylase / glucosamine-1-phosphate N-acetyltransferase: glmU (BP1026B_I3195).

[Modules complete in this genome]
- CMP-KDO biosynthesis, ribulose-5P => CMP-KDO (M00063)
- ADP-LDmanHep biosynthesis, sedoheptulose-7P => ADP-LDmanHep (M00064)
- dTDP-L-Rha biosynthesis, Glc-1P => dTDP-L-Rha (M00793)
- GDP-DDmanHep biosynthesis, sedoheptulose-7P => GDP-DDmanHep (M01028)
- GDP-D-Rha4N biosynthesis, Fru-6P => GDP-D-Rha4N (M01006)
- GDP-D-Rha biosynthesis, GDP-Man => GDP-D-Rha (M01018)
- GDP-6-deoxy-Tal biosynthesis, GDP-Man => GDP-6-deoxy-Tal (M01019)
